# Ascorbate and aldarate metabolism - Saccharolobus islandicus Y.G.57.14
KEGG pathway siy00053
Organism: Saccharolobus islandicus Y.G.57.14 (Prokaryotes > Archaea > Thermoproteota > Saccharolobus)
Genes are placed on KEGG's reference pathway by orthology. The organism may not use every step.
Class: Metabolism > Carbohydrate metabolism

## Reactions
beta-D-Glucuronoside => D-Glucuronate. H2O + beta-D-Glucuronoside <=> D-Glucuronate + Alcohol (R01478, EC 3.2.1.31). Catalysed by beta-glucuronidase: YG5714_2459.
L-Xylulose 5-phosphate => L-Ribulose 5-phosphate. L-Ribulose 5-phosphate <=> L-Xylulose 5-phosphate (R03244, EC 5.1.3.22). Catalysed by L-ribulose-5-phosphate 3-epimerase: YG5714_2462.
2,5-Dioxopentanoate <=> 2-Oxoglutarate. 2,5-Dioxopentanoate + NADP+ + H2O <=> 2-Oxoglutarate + NADPH + H+ (R00264, EC 1.2.1.26). Catalysed by 2,5-dioxopentanoate dehydrogenase: YG5714_2379.
D-Arabinonate <=> 2-Dehydro-3-deoxy-D-xylonate. D-Arabinonate <=> 2-Dehydro-3-deoxy-D-xylonate + H2O (R03032, EC 4.2.1.5). Catalysed by D-arabinonate dehydratase: YG5714_2374.
2-Dehydro-3-deoxy-D-xylonate <=> 2,5-Dioxopentanoate. 2-Dehydro-3-deoxy-D-xylonate <=> 2,5-Dioxopentanoate + H2O (R09186, EC 4.2.1.141). Catalysed by 2-dehydro-3-deoxy-D-arabinonate dehydratase: YG5714_2378.
